Fatty acid activation in an organism or community that the file does not name
Subsystem of SRR9219923.asm1 (Gibbons-Lab/2021_microbiome_course_data), a genome-scale metabolic model of an organism or community that the file does not name. It holds 5 reactions and 1 gene.
The model file names no subsystems; reactions are grouped by the subsystem or pathway that their identifiers have in BiGG, VMH, KEGG or MetaCyc, so a group may be only a fragment of its pathway.

reaction | equation | compartment | EC | gene rule | PMID
Fatty acid  CoA ligase  hexadecanoate | ATP + CoA + Hexadecanoate (n-C16:0) => AMP + Palmitoyl-CoA (n-C16:0CoA) + Diphosphate | cytosol | 6.2.1.3 | k141_41_8 | -
Fatty acid  CoA ligase  hexadecenoate | ATP + CoA + Hexadecenoate (n-C16:1) => AMP + Hexadecenoyl-CoA (n-C16:1CoA) + Diphosphate | cytosol | - | k141_41_8 | -
Fatty acid  CoA ligase  octadecanoate | ATP + CoA + Octadecanoate (n-C18:0) => AMP + Diphosphate + Stearoyl-CoA (n-C18:0CoA) | cytosol | 6.2.1.3 | k141_41_8 | -
Fatty acid  CoA ligase  octadecenoate | ATP + CoA + Octadecenoate (n-C18:1) => AMP + Octadecenoyl-CoA (n-C18:1CoA) + Diphosphate | cytosol | - | k141_41_8 | -
Fatty-acid--CoA ligase (octanoate) | ATP + CoA + Octanoate (n-C8:0) => AMP + Octanoyl-CoA (n-C8:0CoA) + Diphosphate | cytosol | 6.2.1.3 | k141_41_8 | -